Ltho_harm (saranicolesousa/S4WC), a genome-scale metabolic model of an organism or community that the file does not name: subsystems with one or two reactions
The model file names no subsystems; reactions are grouped by the subsystem or pathway that their identifiers have in BiGG, VMH, KEGG or MetaCyc, so a group may be only a fragment of its pathway.

ethylene glycol biosynthesis (engineered)
- glycolaldehyde + H+ + NADPH(4-) <=> ethylene glycol + NADP(3-) in the cytosol. ethylene glycol dehydrogenase (1.1.1.2), encoded by XP_002553826.1 or XP_002552003.1.

superpathway of ergosterol biosynthesis I
- H+ + NADPH(4-) + zymosterone <=> NADP(3-) + zymosterol in the endoplasmic reticulum. (1.1.1.270), encoded by XP_002555877.1 or XP_002555876.1 or XP_002552743.1.
- 2 2-trans,6-trans-farnesyl diphosphate(3-) + H+ + NADPH(4-) => NADP(3-) + 2 diphosphate(3-) + squalene in the endoplasmic reticulum. squalene synthase (2.5.1.21), encoded by XP_002554504.1.

Methane metabolism
- S-(hydroxymethyl)glutathione(1-) + NAD(1-) => S-formylglutathionate(1-) + H+ + NADH(2-) in the cytosol. S-(hydroxymethyl)glutathione dehydrogenase (1.1.1.284), encoded by XP_002551995.1 or XP_002555234.1.

formaldehyde oxidation II (glutathione-dependent)
- S-(hydroxymethyl)glutathione(1-) + NADP(3-) <=> S-formylglutathionate(1-) + H+ + NADPH(4-) in the cytosol. S-(hydroxymethyl)glutathione:NADP+ oxidoreductase (1.1.1.284), encoded by XP_002551995.1 or XP_002555234.1.

heterolactic fermentation
- 6-phosphonatooxy-D-gluconate + NAD(1-) => CO2 + NADH(2-) + D-ribulose 5-phosphate in the cytosol. 6-phospho-D-gluconate:NAD+ 2-oxidoreductase (decarboxylating) (1.1.1.343), encoded by XP_002552164.1.

superpathway of branched chain amino acid biosynthesis
- (S)-2-acetolactate + NADPH(4-) => (R)-2,3-dihydroxy-3-methylbutanoate + NADP(3-) in the mitochondrion. (R)-2.3-dihydroxy-3-methylbutanoate:NADP+ oxidoreductase (isomerizing) (1.1.1.86|1.1.1.383), encoded by XP_002555781.1.

Ascorbate and aldarate metabolism
- myo-Inositol + dioxygen => D-glucopyranuronate + H2O + H+ in the cytosol. myo-Inositol:oxygen oxidoreductase (1.13.99.1), encoded by XP_002553795.1.

pyruvate fermentation to acetate and lactate I
- coenzyme A(4-) + NAD(1-) + pyruvate => acetyl-CoA(4-) + CO2 + NADH(2-) in the mitochondrion. pyruvate:NAD+ 2-oxidoreductase (CoA-acetylating) (1.2.4.1|1.8.1.4|2.3.1.12), encoded by XP_002555423.1.

superpathway of cytosolic glycolysis (plants), pyruvate dehydrogenase and TCA cycle
- 2-oxoglutarate + coenzyme A(4-) + NAD(1-) => CO2 + NADH(2-) + succinyl-CoA in the mitochondrion. 2-Oxoglutarate dehydrogenase complex (1.2.4.2|1.8.1.4|2.3.1.40.5) (EC 2.3.1.61), encoded by XP_002555562.1.

Synthesis and degradation of ketone bodies
- acetoacetyl-CoA(4-) + acetyl-CoA(4-) + H2O => coenzyme A(4-) + H+ + (S)-3-hydroxy-3-methylglutaryl-CoA in the cytosol. acetyl-CoA:acetoacetyl-CoA C-acetyltransferase (thioester-hydrolysing. carboxymethyl-forming) (2.3.3.10), encoded by XP_002554184.1.
- (S)-3-hydroxy-3-methylglutaryl-CoA => acetoacetate + acetyl-CoA(4-) in the mitochondrion. (S)-3-hydroxy-3-methylglutaryl-CoA acetoacetate-lyase (acetyl-CoA-forming) (4.1.3.4), encoded by XP_002552203.1.

N-Glycan biosynthesis
- dolichyl phosphate + GDP-alpha-D-mannose(2-) => dolichyl D-mannosyl phosphate + GDP(3-) + 2 H+ in the cytosol. GDPmannose:dolichyl-phosphate O-D-mannosyltransferase (2.4.1.83), encoded by XP_002551495.1.

L-tryptophan degradation VIII (to tryptophol)
- keto-phenylpyruvate + L-tryptophan zwitterion => 3-(indol-3-yl)pyruvate + L-phenylalanine zwitterion in the cytosol. L-Tryptophan:phenylpyruvate aminotransferase (2.6.1.28), encoded by XP_002552061.1.

sedoheptulose bisphosphate bypass
- ATP(4-) + sedoheptulose 7-phosphate(2-) => ADP(3-) + H+ + sedoheptulose 1,7-bisphosphate(4-) in the cytosol. phosphofructokinase (2.7.1.11), encoded by XP_002551986.1 or XP_002551714.1.

inositol diphosphates biosynthesis
- ATP(4-) + H+ + 1-diphospho-1D-myo-inositol 2,3,4,5,6-pentakisphosphate(13-) => ADP(3-) + 1,5-bis(diphospho)-1D-myo-inositol 2,3,4,6-tetrakisphosphate(13-) in the cytosol. ATP:1D-myo-inositol 1-diphosphate 2.3.4.5.6-pentakisphosphate 5-phosphotransferase (2.7.4.21), encoded by XP_002552579.1.

Ether lipid metabolism
- 1,2-diacyl-sn-glycerol + CDP-choline(1-) => CMP(2-) + 1,2-diacyl-sn-glycero-3-phosphocholine in the cytosol. (2.7.8.2), encoded by XP_002552026.1.

NAD/NADH phosphorylation and dephosphorylation
- H2O + NADPH(4-) => NADH(2-) + phosphate in the cytosol. (3.1.3.-), no gene assigned.

Streptomycin biosynthesis
- alpha-D-glucose 6-phosphate(2-) => 1D-myo-inositol 3-phosphate in the cytosol. 1D-myo-inositol-3-phosphate lyase (isomerizing) (5.5.1.4), no gene assigned.
- H2O + 1D-myo-inositol 3-phosphate => myo-Inositol + phosphate in the cytosol. 1D-myo-inositol 3-phosphate phosphohydrolase (3.1.3.25), encoded by XP_002555329.1 or XP_002555322.1.

tRNA splicing I
- ADP-D-ribose 1',2'-cyclic phosphate(3-) + H2O => ADP ribose 1''-phosphate + H+ in the cytosol. phosphohydrolase (3.1.4.-), no gene assigned.

superpathway of chorismate metabolism
- GTP(4-) + H2O => 7,8-dihydroneopterin 3'-triphosphate(4-) + formate + H+ in the cytosol. GTP 7,8-8,9-dihydrolase(3.5.4.16), encoded by XP_002552180.1.

pyruvate fermentation to ethanol II
- H+ + pyruvate => acetaldehyde + CO2 in the cytosol. pyruvate carboxy-lyase (acetaldehyde-forming) (4.1.1.1), encoded by XP_002551843.1 or XP_002553897.1.

pyruvate fermentation to acetoin III
- acetaldehyde + H+ + pyruvate => (R)-acetoin + CO2 in the cytosol. pyruvate decarboxylase facilitated (4.1.1.1), encoded by XP_002551843.1 or XP_002553897.1.

Furfural degradation
- 2,5-furandimethanol + NAD(1-) <=> 5-hydroxymethylfurfural + H+ + NADH(2-) in the cytosol. hydroxymethylfurfural reductase (1.1.1.-), no gene assigned.
- furfural + H+ + NADH(2-) => furfuryl alcohol + NAD(1-) in the cytosol. furfuryl alcohol dehydrogenase (1.1.1.-)_0_1_1_0_1_0_1_1_0_1_0_1_1_0_1_0_1_1_0_1_0_1_1_0_1, no gene assigned.

C5-Branched dibasic acid metabolism
- propionyl-CoA(4-) + glyoxylate + H2O => (R)-2-hydroxyglutarate + coenzyme A(4-) + H+ in the cytosol. propanoyl-CoA:glyoxylate C-propanoyltransferase (thioester-hydrolysing. 2-carboxyethyl-forming);2-hydroxyglutarate glyoxylate-lyase (CoA-propanoylating) (2.3.3.11), encoded by XP_002556413.1.

ubiquinol-6 bypass biosynthesis (eukaryotic)
- vanillate + H+ + all-trans-hexaprenyl diphosphate => 3-hexaprenyl-4-hydroxy-5-methoxybenzoate + diphosphate(3-) in the mitochondrion. (2.5.1.-), no gene assigned.
- 3,4-dihydroxybenzoate + all-trans-hexaprenyl diphosphate => 3-hexaprenyl-4,5-dihydroxybenzoate + diphosphate(3-) in the mitochondrion. (2.5.1.-) 0 0 0 0 1 0 0 0 0 1 0 0 0 0 1 0 0 0 0 1 0 0 0 0 1, no gene assigned.

firefly bioluminescence
- hydroquinone + alpha-D-glucose => arbutin + H2O in the cytosol. (3.2.1.21), encoded by XP_002555373.1.

Cyanoamino acid metabolism
- alpha-aminopropionitrile + 2 H2O + H+ => L-alanine zwitterion + ammonium in the cytosol. alpha-Aminopropiononitrile aminohydrolase (3.5.5.1), encoded by XP_002553504.1.
- gamma-amino-gamma-cyanobutanoate + 2 H2O => L-glutamate + ammonium in the cytosol. gamma-Amino-gamma-cyanobutanoate aminohydrolase (3.5.5.1), encoded by XP_002553504.1.

Taurine and hypotaurine metabolism
- L-cysteate(1-) + H+ => taurine zwitterion + CO2 in the cytosol. 3-Sulfo-L-alanine carboxy-lyase (taurine-forming) (4.1.1.15), encoded by XP_002553897.1 or XP_002551843.1.

beta-alanine biosynthesis II
- ATP(4-) + coenzyme A(4-) + propionate => AMP(2-) + propionyl-CoA(4-) + diphosphate(3-) in the cytosol. Propanoate:CoA ligase (AMP-forming) (6.2.1.1|6.2.1.17), encoded by XP_002555520.1.
- ATP(4-) + coenzyme A(4-) + propionate => propionyl-CoA(4-) + AMP(2-) + diphosphate(3-) in the mitochondrion. Propanoate:CoA ligase (AMP-forming) (6.2.1.1|6.2.1.17), encoded by XP_002555520.1.